AGORA2 Staphylococcus aureus M0660: Aminosugar metabolism
Organism: Staphylococcus aureus M0660
13 reactions and 16 genes.

1. N-Acetylneuraminate lyase (ACNML), EC 4.1.3.3
   N-acetylneuraminate -> N-acetyl-D-mannosamine + Pyruvate  (cytosol)
   Genes: B458_RS14075
   Rhea 23299; KEGG R01811; MetaNetX MNXR95296

2. N-Acetyl-D-Mannosamine Kinase (AMANK), EC 2.7.1.60
   N-acetyl-D-mannosamine + ATP -> N-acetyl-D-mannosamine 6-phosphate(2-) + ADP + proton  (cytosol)
   Genes: B458_RS14080
   Rhea 25256; KEGG R02705; MetaNetX MNXR95805

3. N-acetylmannosamine 6-phosphate epimerase (AMANAPEr), EC 5.1.3.9
   N-acetyl-D-mannosamine 6-phosphate(2-) <-> N-acetyl-D-glucosamine 6-phosphate(2-)  (cytosol)
   Genes: B458_RS14090
   MetaNetX MNXR81674

4. N-Acetylglucosamine-6-Phosphate Deacetylase (AGDC), EC 3.5.1.25
   N-acetyl-D-glucosamine 6-phosphate(2-) + Water -> Acetate + D-Glucosamine 6-phosphate  (cytosol)
   Genes: B458_RS15940
   Rhea 22939; KEGG R02059; MetaNetX MNXR95528

5. Glucosamine-6-Phosphate Deaminase (G6PDA), EC 3.5.99.6
   D-Glucosamine 6-phosphate + Water -> D-Fructose 6-phosphate + Ammonium  (cytosol)
   Genes: B458_RS15290
   Rhea 12175; KEGG R00765; MetaNetX MNXR99905

6. Glutamine-Fructose-6-Phosphate Transaminase (GF6PTA), EC 2.6.1.16
   D-Fructose 6-phosphate + L-glutamine -> D-Glucosamine 6-phosphate + L-glutamate  (cytosol)
   Genes: 1213722.3.2714.peg
   MetaNetX MNXR100107

7. UDP-N-acetyl-D-glucosamine 2-epimerase (Hydrolysis) (UAG2EMA), EC 3.2.1.183, 5.1.3.14, 5.1.3.7
   Water + UDP-N-acetyl-alpha-D-glucosamine(2-) <-> N-acetyl-D-mannosamine + proton + UDP  (cytosol)
   Genes: B458_RS07530 or B458_RS13270 or B458_RS07575
   KEGG R00414; MetaNetX MNXR105025

8. UDP-N-Acetylglucosamine Diphosphorylase (UAGDP), EC 2.7.7.23
   N-Acetyl-D-glucosamine 1-phosphate + proton + UTP -> Diphosphate + UDP-N-acetyl-alpha-D-glucosamine(2-)  (cytosol)
   Genes: 1213722.3.1018_5_4.peg
   MetaNetX MNXR105033

9. UDP-N-acetylglucosamine 2-epimerase (UAG2E), EC 5.1.3.14
   UDP-N-acetyl-alpha-D-glucosamine(2-) <-> UDP-N-acetyl-D-mannosamine  (cytosol)
   Genes: B458_RS07575 or B458_RS13270 or B458_RS07530
   MetaNetX MNXR55976

10. beta-1,4-N-acetylmannosaminyltransferase (UACMAMAT), EC 2.4.1.187
   UDP-N-acetyl-D-mannosamine + Undecaprenyl diphospho N-acetyl-glucosamine <-> N-Acetyl-beta-D-mannosaminyl-1,4-N-acetyl-D- glucosaminyldiphosphoundecaprenol + proton + UDP  (cytosol)
   Genes: B458_RS15615
   MetaNetX MNXR71097

11. UDP-N-acetyl-D-mannosamine oxidoreductase (UACMAMO), EC 1.1.1.336
   Water + 2 Nicotinamide adenine dinucleotide + UDP-N-acetyl-D-mannosamine -> 3 proton + 2 Nicotinamide adenine dinucleotide - reduced + UDP-N-acetyl-D-mannosaminouronate  (cytosol)
   Genes: B458_RS07570
   MetaNetX MNXR55975

12. UDP-N-Acetylglucosamine 4-Epimerase (UAG4E), EC 5.1.3.7
   UDP-N-acetyl-alpha-D-glucosamine(2-) <-> UDP-N-acetyl-D-galactosamine(2-)  (cytosol)
   Genes: B458_RS07390 or B458_RS07565
   MetaNetX MNXR55978

13. UDP-N-acetylglucosamine 1-carboxyvinyltransferase (EC 2.5.1.7) (UAGCVT_r)
   Phosphoenolpyruvate + UDP-N-acetyl-alpha-D-glucosamine(2-) <-> hydrogenphosphate + UDP-N-acetyl-3-O-(1-carboxyvinyl)-D-glucosamine  (cytosol)
   Genes: B458_RS13215 or B458_RS13335
   MetaNetX MNXR55980

Genes: B458_RS14075, B458_RS15940, B458_RS14090, B458_RS14080, B458_RS15290, 1213722.3.2714.peg, B458_RS15615, B458_RS07570, B458_RS07575, B458_RS13270, B458_RS07530, B458_RS07390, B458_RS07565, B458_RS13215, B458_RS13335, 1213722.3.1018_5_4.peg